Path2Models BMID000000142428: Tetracycline biosynthesis
Organism: Acinetobacter baumannii (strain TCDC-AB0715)
1 reaction and 5 genes.
The model assigns no subsystems; reactions are grouped by the KEGG pathway of their KEGG reaction, so a group may be only a fragment of its pathway. Arrows are two-way because the pipeline did not curate directions.

- H(+) + malonyl-CoA(5-) + ADP + phosphate <-> acetyl-CoA(4-) + ATP + bicarbonate in the intracellular. Acetyl-CoA:carbon-dioxide ligase (ADP-forming) (EC 6.4.1.2), encoded by ABTW07_0641 or ABTW07_2340 or ABTW07_2341 or ABTW07_3336 or ABTW07_1447.

Genes: ABTW07_0641, ABTW07_2340, ABTW07_2341, ABTW07_3336, ABTW07_1447